BPE_RA8 (Devlin-Moyer/macaw), a genome-scale metabolic model of an organism or community that the file does not name: subsystems with one or two reactions (part 5 of 5)

L-citrulline degradation
1. ornithine carbamoyltransferase;ornithine carbamoyltransferase, catabolic;L-ornithine carbamoyltransferase, EC 2.1.3.3
   carbamoyl phosphate + L-ornithine ⇌ L-citrulline + H+ + phosphate  (system)
   Genes: BP3538

sitosterol degradation to androstenedione
1. 3-oxo-23,24-bisnorchol-4-en-17-ol-22-oyl-CoA lyase
   17-hydroxy-3-oxo-4-pregnane-20-carboxyl-CoA → androst-4-ene-3,17-dione + propanoyl-CoA  (system)
   Genes: BP0332 or BP0636 or BP1784 or BP2557
2. 3-oxo-23,24-bisnorchol-4-en-22-oyl-CoA dehydrogenase
   an oxidized electron carrier + 3-oxo-4-pregnene-20-carboxyl-CoA → 3-oxo-4,17-pregnadiene-20-carboxyl-CoA + A(H2)  (system)
   Genes: BP0420

4-aminobutanoate degradation II
1. 4-aminobutyrate aminotransferase;gamma-aminobutyrate transaminase;4-aminobutyrate transaminase, EC 2.6.1.19
   2-oxoglutarate + 4-aminobutanoate ⇌ L-glutamate + succinate semialdehyde  (system)
   Genes: BP1977 or BP2298

GABA shunt
1. 4-aminobutyrate aminotransferase;gamma-aminobutyrate transaminase;4-aminobutyrate transaminase, EC 2.6.1.19
   2-oxoglutarate + 4-aminobutanoate ⇌ L-glutamate + succinate semialdehyde  (system)
   Genes: BP1977 or BP2298

4-aminobutanoate degradation I
1. 4-aminobutyrate aminotransferase;gamma-aminobutyrate transaminase;4-aminobutyrate transaminase, EC 2.6.1.19
   2-oxoglutarate + 4-aminobutanoate ⇌ L-glutamate + succinate semialdehyde  (system)
   Genes: BP1977 or BP2298

3-dimethylallyl-4-hydroxybenzoate biosynthesis
1. 3-dimethylallyl-4-hydroxyphenylpyruvate oxygenase
   3-dimethylallyl-4-hydroxyphenylpyruvate + oxygen → CO2 + 3-dimethylallyl-4-hydroxymandelate  (system)
   Genes: BP2662
   Evidence: PMID 12777382
2. 3-dimethylallyl-4-hydroxymandelate oxygenase
   3-dimethylallyl-4-hydroxymandelate + oxygen → CO2 + 3-dimethylallyl-4-hydroxybenzoate + H2O  (system)
   Genes: BP2662

cardiolipin biosynthesis II
1. phosphatidylglycerophosphate synthase;phosphatidylglycerolphosphate synthase;CDP-diacylglycerol--glycerol-3-phosphate 3-phosphatidyltransferase;CDP-diacylglycerol glycerol-3-phosphate 3-phosphatidyltransferase, EC 2.7.8.5
   CDP-DAG + sn-glycerol 3-phosphate → CMP + 1-(3-sn-phosphatidyl)-sn-glycerol 3-phosphate + H+  (system)
   Genes: BP2082
2. phosphatidylglycerolphosphate phosphatase;phosphatidylglycerophosphatase, EC 3.1.3.27
   1-(3-sn-phosphatidyl)-sn-glycerol 3-phosphate + H2O → L-1-PHOSPHATIDYL-GLYCEROL + phosphate  (system)
   Genes: BP3488

phosphatidylglycerol biosynthesis I (plastidic)
1. phosphatidylglycerophosphate synthase;phosphatidylglycerolphosphate synthase;CDP-diacylglycerol--glycerol-3-phosphate 3-phosphatidyltransferase;CDP-diacylglycerol glycerol-3-phosphate 3-phosphatidyltransferase, EC 2.7.8.5
   CDP-DAG + sn-glycerol 3-phosphate → CMP + 1-(3-sn-phosphatidyl)-sn-glycerol 3-phosphate + H+  (system)
   Genes: BP2082
2. phosphatidylglycerolphosphate phosphatase;phosphatidylglycerophosphatase, EC 3.1.3.27
   1-(3-sn-phosphatidyl)-sn-glycerol 3-phosphate + H2O → L-1-PHOSPHATIDYL-GLYCEROL + phosphate  (system)
   Genes: BP3488

phosphatidylglycerol biosynthesis II (non-plastidic)
1. phosphatidylglycerophosphate synthase;phosphatidylglycerolphosphate synthase;CDP-diacylglycerol--glycerol-3-phosphate 3-phosphatidyltransferase;CDP-diacylglycerol glycerol-3-phosphate 3-phosphatidyltransferase, EC 2.7.8.5
   CDP-DAG + sn-glycerol 3-phosphate → CMP + 1-(3-sn-phosphatidyl)-sn-glycerol 3-phosphate + H+  (system)
   Genes: BP2082
2. phosphatidylglycerolphosphate phosphatase;phosphatidylglycerophosphatase, EC 3.1.3.27
   1-(3-sn-phosphatidyl)-sn-glycerol 3-phosphate + H2O → L-1-PHOSPHATIDYL-GLYCEROL + phosphate  (system)
   Genes: BP3488

ornithine lipid biosynthesis
1. L-ornithine N 3-hydroxy acyltransferase
   L-ornithine + (R)-3-Hydroxyacyl-[acyl-carrier protein] → Acyl carrier protein + LYSO-ORNITHINE-LIPIDS + H+  (system)
   Genes: BP1074

L-lactaldehyde degradation (anaerobic)
1. L-lactaldehyde reductase;L-1,2-propanediol oxidoreductase, EC 1.1.1.77
   NAD+ + (S)-propane-1,2-diol ⇌ (S)-lactaldehyde + NADH + H+  (system)
   Genes: BP2820

penicillin G and penicillin V biosynthesis
1. phenylacetyl-CoA ligase;phenylacetate-CoA ligase, EC 6.2.1.30
   ATP + CoA + phenylacetate → AMP + phenylacetyl-CoA + diphosphate  (system)
   Genes: BP2098 or BP2675 or BP3189

phenylacetate degradation II (anaerobic)
1. phenylacetyl-CoA ligase;phenylacetate-CoA ligase, EC 6.2.1.30
   ATP + CoA + phenylacetate → AMP + phenylacetyl-CoA + diphosphate  (system)
   Genes: BP2098 or BP2675 or BP3189

L-phenylalanine degradation IV (mammalian, via side chain)
1. phenylacetyl-CoA ligase;phenylacetate-CoA ligase, EC 6.2.1.30
   ATP + CoA + phenylacetate → AMP + phenylacetyl-CoA + diphosphate  (system)
   Genes: BP2098 or BP2675 or BP3189

4-nitrobenzoate degradation
1. 4-nitrobenzoate reductase
   4-nitrobenzoate + 2 NADH-P-OR-NOP + 2 H+ → 4-hydroxylaminobenzoate + 2 NAD(P)+ + H2O  (system)
   Genes: BP3845

4-chloro-2-methylphenoxyacetate degradation
1. 4-chloro-2-methylphenoxyacetate dioxygenase
   2-oxoglutarate + 4-chloro-2-methylphenoxyacetate + oxygen → CO2 + 2-methyl-4-chlorophenol + glyoxylate + succinate  (system)
   Genes: BP1665

gamma-resorcylate degradation I
1. gamma-resorcylate decarboxylase, EC 4.1.1.103
   gamma-resorcylate + H+ ⇌ CO2 + resorcinol  (system)
   Genes: BP0578

gamma-resorcylate degradation II
1. gamma-resorcylate decarboxylase, EC 4.1.1.103
   gamma-resorcylate + H+ ⇌ CO2 + resorcinol  (system)
   Genes: BP0578

ubiquinol-9 biosynthesis (prokaryotic)
1. 5-demethoxyubiquinol hydroxylase
   6-methoxy-3-methyl-2-all-trans-nonaprenyl-1,4-benzoquinol + A(H2) + oxygen → an oxidized electron carrier + 3-demethylubiquinol-9 + H2O  (system)
   Genes: BP3152

ubiquinol-9 biosynthesis (eukaryotic)
1. 5-demethoxyubiquinol hydroxylase
   6-methoxy-3-methyl-2-all-trans-nonaprenyl-1,4-benzoquinol + A(H2) + oxygen → an oxidized electron carrier + 3-demethylubiquinol-9 + H2O  (system)
   Genes: BP3152

oleate biosynthesis IV (anaerobic)
1. (R)-3-hydroxydodecanoyl-[acp] dehydratase;(R)3-hydroxydodecanoyl-[acp]-[acyl-carrier protein]hydro-lyase (trans-dodeca-2-enoyl-[acyl-carrier-protein]-forming);(3R)-3-hydroxydodecanoyl dehydratase;3-hydroxydodecanoyl-[acyl-carrier protein] dehydratase;(3R)-3-hydroxydodecanoyl-[acyl-carrier protein] dehydratase, EC 2.3.1.86, 2.3.1.85, 4.2.1.59
   D-3-Hydroxydodecanoyl-[acp] → (2E)-Dodecenoyl-[acp] + H2O  (system)
   Genes: BP1430

3-hydroxy-4-methyl-anthranilate biosynthesis II
1. indoleamine 2,3-dioxygenase;tryptophan dioxygenase;tryptophan 2,3-dioxygenase, EC 1.13.11.11, 1.13.11.52
   oxygen + L-tryptophan → N-formylkynurenine  (system)
   Genes: BP1233
2. kynurenine formamidase;arylformamidase, EC 3.5.1.9
   N-formylkynurenine + H2O → L-kynurenine + formate + H+  (system)
   Genes: BP0300

3-hydroxy-4-methyl-anthranilate biosynthesis I
1. indoleamine 2,3-dioxygenase;tryptophan dioxygenase;tryptophan 2,3-dioxygenase, EC 1.13.11.11, 1.13.11.52
   oxygen + L-tryptophan → N-formylkynurenine  (system)
   Genes: BP1233
2. kynurenine formamidase;arylformamidase, EC 3.5.1.9
   N-formylkynurenine + H2O → L-kynurenine + formate + H+  (system)
   Genes: BP0300

L-tryptophan degradation to 2-amino-3-carboxymuconate semialdehyde
1. indoleamine 2,3-dioxygenase;tryptophan dioxygenase;tryptophan 2,3-dioxygenase, EC 1.13.11.11, 1.13.11.52
   oxygen + L-tryptophan → N-formylkynurenine  (system)
   Genes: BP1233
2. kynurenine formamidase;arylformamidase, EC 3.5.1.9
   N-formylkynurenine + H2O → L-kynurenine + formate + H+  (system)
   Genes: BP0300

inosine 5'-phosphate degradation
1. inosine-5'-monophosphate dehydrogenase;IMP dehydrogenase, EC 1.1.1.205
   IMP + NAD+ + H2O ⇌ NADH + H+ + XMP  (system)
   Genes: BP2625

adenosine nucleotides degradation I
1. inosine-5'-monophosphate dehydrogenase;IMP dehydrogenase, EC 1.1.1.205
   IMP + NAD+ + H2O ⇌ NADH + H+ + XMP  (system)
   Genes: BP2625

methylthiopropanoate degradation I (cleavage)
1. 3-methylmercaptopropionyl-CoA dehydrogenase
   3-(methylthio)propionyl-CoA + FAD + H+ → 3-(methylthio)acryloyl-CoA + FADH2  (system)
   Genes: BP0964
   Evidence: PMID 21562561

iso-bile acids biosynthesis II
1. 3-oxo-lithocholate 3-dehydrogenase;isolithocholate 3-dehydrogenase, EC 1.1.1.393
   isolithocholate + NADP+ ⇌ 3-oxo-5beta-cholan-24-oate + NADPH + H+  (system)
   Genes: BP1581
2. 3-oxo-deoxycholate 3-dehydrogenase, EC 1.1.1.393
   isodeoxycholate + NADP+ ⇌ 12alpha-hydroxy-3-oxo-5beta-cholan-24-oate + NADPH + H+  (system)
   Genes: BP1581

toluene degradation to benzoyl-CoA (anaerobic)
1. phenylitaconyl-CoA hydratase, EC 4.2.1.17
   (E)-2-benzylidenesuccinyl-CoA + H2O → 2-carboxymethyl-3-hydroxyphenylpropanoyl-CoA  (system)
   Genes: BP3706 or BP3848
2. 3-hydroxyacyl-CoA dehydrogenase, EC 1.1.1.35
   2-carboxymethyl-3-hydroxyphenylpropanoyl-CoA + NAD+ → benzoylsuccinyl-CoA + NADH + H+  (system)
   Genes: BP0219 or BP2554

2,5-xylenol and 3,5-xylenol degradation
1. (R)-2-methylmalate hydro-lyase (2-methylmaleate-forming), EC 4.2.1.35
   (R)-citramalate ⇌ citraconate + H2O  (system)
   Genes: BP1356 or BP1482

rosmarinic acid biosynthesis II
1. hydroxyphenyllactate dehydrogenase;R(+)-3,4-dihydroxyphenyllactate:NADP+ oxidoreductase, EC 1.1.1.237
   3,4-dihydroxyphenylpyruvate + NADPH + H+ → (R)-3- (3,4-dihydroxyphenyl)lactate + NADP+  (system)
   Genes: BP0379

dTDP-L-daunosamine biosynthesis
1. dTDP-glucose 4,6-dehydratase;dTDP-glucose-4,6-dehydratase;dTDP-D-glucose 4,6-dehydratase, EC 4.2.1.46
   dTDP-alpha-D-glucose → dTDP-4-dehydro-6-deoxy-alpha-D-glucopyranose + H2O  (system)
   Genes: BP0109 or BP0665
2. dTDP-4-dehydrorhamnose 3,5-epimerase;dTDP-4-dehydro-6-deoxy-alpha-D-glucose 3,5-epimerase;dTDP-4-keto-6-deoxyglucose 3,5-epimerase;dTDP-4-dehydro-6-deoxy-glucose-3,5-epimerase, EC 5.1.3.13
   dTDP-4-dehydro-6-deoxy-alpha-D-glucopyranose → dTDP-4-dehydro-beta-L-rhamnose  (system)
   Genes: BP0107

dTDP-D-ravidosamine and dTDP-4-acetyl-D-ravidosamine biosynthesis
1. dTDP-glucose 4,6-dehydratase;dTDP-glucose-4,6-dehydratase;dTDP-D-glucose 4,6-dehydratase, EC 4.2.1.46
   dTDP-alpha-D-glucose → dTDP-4-dehydro-6-deoxy-alpha-D-glucopyranose + H2O  (system)
   Genes: BP0109 or BP0665

dTDP-beta-L-digitoxose biosynthesis
1. dTDP-glucose 4,6-dehydratase;dTDP-glucose-4,6-dehydratase;dTDP-D-glucose 4,6-dehydratase, EC 4.2.1.46
   dTDP-alpha-D-glucose → dTDP-4-dehydro-6-deoxy-alpha-D-glucopyranose + H2O  (system)
   Genes: BP0109 or BP0665

dTDP-D-forosamine biosynthesis
1. dTDP-glucose 4,6-dehydratase;dTDP-glucose-4,6-dehydratase;dTDP-D-glucose 4,6-dehydratase, EC 4.2.1.46
   dTDP-alpha-D-glucose → dTDP-4-dehydro-6-deoxy-alpha-D-glucopyranose + H2O  (system)
   Genes: BP0109 or BP0665

dTDP-D-olivose, dTDP-D-oliose and dTDP-D-mycarose biosynthesis
1. dTDP-glucose 4,6-dehydratase;dTDP-glucose-4,6-dehydratase;dTDP-D-glucose 4,6-dehydratase, EC 4.2.1.46
   dTDP-alpha-D-glucose → dTDP-4-dehydro-6-deoxy-alpha-D-glucopyranose + H2O  (system)
   Genes: BP0109 or BP0665

dTDP-L-olivose biosynthesis
1. dTDP-glucose 4,6-dehydratase;dTDP-glucose-4,6-dehydratase;dTDP-D-glucose 4,6-dehydratase, EC 4.2.1.46
   dTDP-alpha-D-glucose → dTDP-4-dehydro-6-deoxy-alpha-D-glucopyranose + H2O  (system)
   Genes: BP0109 or BP0665

dTDP-L-megosamine biosynthesis
1. dTDP-glucose 4,6-dehydratase;dTDP-glucose-4,6-dehydratase;dTDP-D-glucose 4,6-dehydratase, EC 4.2.1.46
   dTDP-alpha-D-glucose → dTDP-4-dehydro-6-deoxy-alpha-D-glucopyranose + H2O  (system)
   Genes: BP0109 or BP0665

dTDP-beta-L-4-epi-vancosamine biosynthesis
1. dTDP-glucose 4,6-dehydratase;dTDP-glucose-4,6-dehydratase;dTDP-D-glucose 4,6-dehydratase, EC 4.2.1.46
   dTDP-alpha-D-glucose → dTDP-4-dehydro-6-deoxy-alpha-D-glucopyranose + H2O  (system)
   Genes: BP0109 or BP0665

dTDP-N-acetylthomosamine biosynthesis
1. dTDP-glucose 4,6-dehydratase;dTDP-glucose-4,6-dehydratase;dTDP-D-glucose 4,6-dehydratase, EC 4.2.1.46
   dTDP-alpha-D-glucose → dTDP-4-dehydro-6-deoxy-alpha-D-glucopyranose + H2O  (system)
   Genes: BP0109 or BP0665

dTDP-D-desosamine biosynthesis
1. dTDP-glucose 4,6-dehydratase;dTDP-glucose-4,6-dehydratase;dTDP-D-glucose 4,6-dehydratase, EC 4.2.1.46
   dTDP-alpha-D-glucose → dTDP-4-dehydro-6-deoxy-alpha-D-glucopyranose + H2O  (system)
   Genes: BP0109 or BP0665

dTDP-L-mycarose biosynthesis
1. dTDP-glucose 4,6-dehydratase;dTDP-glucose-4,6-dehydratase;dTDP-D-glucose 4,6-dehydratase, EC 4.2.1.46
   dTDP-alpha-D-glucose → dTDP-4-dehydro-6-deoxy-alpha-D-glucopyranose + H2O  (system)
   Genes: BP0109 or BP0665

dTDP-6-deoxy-alpha-D-allose biosynthesis
1. dTDP-glucose 4,6-dehydratase;dTDP-glucose-4,6-dehydratase;dTDP-D-glucose 4,6-dehydratase, EC 4.2.1.46
   dTDP-alpha-D-glucose → dTDP-4-dehydro-6-deoxy-alpha-D-glucopyranose + H2O  (system)
   Genes: BP0109 or BP0665

dTDP-alpha-D-mycaminose biosynthesis
1. dTDP-glucose 4,6-dehydratase;dTDP-glucose-4,6-dehydratase;dTDP-D-glucose 4,6-dehydratase, EC 4.2.1.46
   dTDP-alpha-D-glucose → dTDP-4-dehydro-6-deoxy-alpha-D-glucopyranose + H2O  (system)
   Genes: BP0109 or BP0665

dTDP-3-acetamido-3,6-dideoxy-alpha-D-glucose biosynthesis
1. dTDP-glucose 4,6-dehydratase;dTDP-glucose-4,6-dehydratase;dTDP-D-glucose 4,6-dehydratase, EC 4.2.1.46
   dTDP-alpha-D-glucose → dTDP-4-dehydro-6-deoxy-alpha-D-glucopyranose + H2O  (system)
   Genes: BP0109 or BP0665

dTDP-N-acetylviosamine biosynthesis
1. dTDP-glucose 4,6-dehydratase;dTDP-glucose-4,6-dehydratase;dTDP-D-glucose 4,6-dehydratase, EC 4.2.1.46
   dTDP-alpha-D-glucose → dTDP-4-dehydro-6-deoxy-alpha-D-glucopyranose + H2O  (system)
   Genes: BP0109 or BP0665

dTDP-D-beta-fucofuranose biosynthesis
1. dTDP-glucose 4,6-dehydratase;dTDP-glucose-4,6-dehydratase;dTDP-D-glucose 4,6-dehydratase, EC 4.2.1.46
   dTDP-alpha-D-glucose → dTDP-4-dehydro-6-deoxy-alpha-D-glucopyranose + H2O  (system)
   Genes: BP0109 or BP0665

dTDP-4-O-demethyl-beta-L-noviose biosynthesis
1. dTDP-glucose 4,6-dehydratase;dTDP-glucose-4,6-dehydratase;dTDP-D-glucose 4,6-dehydratase, EC 4.2.1.46
   dTDP-alpha-D-glucose → dTDP-4-dehydro-6-deoxy-alpha-D-glucopyranose + H2O  (system)
   Genes: BP0109 or BP0665
2. dTDP-4-dehydrorhamnose 3,5-epimerase;dTDP-4-dehydro-6-deoxy-alpha-D-glucose 3,5-epimerase;dTDP-4-keto-6-deoxyglucose 3,5-epimerase;dTDP-4-dehydro-6-deoxy-glucose-3,5-epimerase, EC 5.1.3.13
   dTDP-4-dehydro-6-deoxy-alpha-D-glucopyranose → dTDP-4-dehydro-beta-L-rhamnose  (system)
   Genes: BP0107

dTDP-L-rhamnose biosynthesis II
1. dTDP-glucose 4,6-dehydratase;dTDP-glucose-4,6-dehydratase;dTDP-D-glucose 4,6-dehydratase, EC 4.2.1.46
   dTDP-alpha-D-glucose → dTDP-4-dehydro-6-deoxy-alpha-D-glucopyranose + H2O  (system)
   Genes: BP0109 or BP0665

dTDP-3-acetamido-alpha-D-fucose biosynthesis
1. dTDP-glucose 4,6-dehydratase;dTDP-glucose-4,6-dehydratase;dTDP-D-glucose 4,6-dehydratase, EC 4.2.1.46
   dTDP-alpha-D-glucose → dTDP-4-dehydro-6-deoxy-alpha-D-glucopyranose + H2O  (system)
   Genes: BP0109 or BP0665

formate oxidation to CO2
1. NAD-dependent formate dehydrogenase, EC 1.2.1.2
   formate + NAD+ ⇌ CO2 + NADH  (system)
   Genes: BP1513

oxalate degradation III
1. NAD-dependent formate dehydrogenase, EC 1.2.1.2
   formate + NAD+ ⇌ CO2 + NADH  (system)
   Genes: BP1513

(Kdo)2-lipid A biosynthesis I
1. lauroyl acyltransferase, EC 2.3.1.241
   Dodecanoyl-ACP + alpha-Kdo-(2->4)-alpha-Kdo-(2->6)-lipid IVA → Acyl carrier protein + alpha-Kdo-(2->4)-alpha-Kdo-(2->6)-(lauroyl)-lipid IVA  (system)
   Genes: BP3073

superpathway of (Kdo)2-lipid A biosynthesis
1. lauroyl acyltransferase, EC 2.3.1.241
   Dodecanoyl-ACP + alpha-Kdo-(2->4)-alpha-Kdo-(2->6)-lipid IVA → Acyl carrier protein + alpha-Kdo-(2->4)-alpha-Kdo-(2->6)-(lauroyl)-lipid IVA  (system)
   Genes: BP3073

ethylbenzene degradation (anaerobic)
1. acetophenone carboxylase, EC 6.4.1.8
   2 ATP + hydrogencarbonate + acetophenone + H2O → 2 ADP + 3-oxo-3-phenylpropanoate + 2 H+ + 2 phosphate  (system)
   Genes: BP0753 or BP0822

arsenate detoxification II (glutaredoxin)
1. arsenate reductase;cytoplasmic arsenate reductase, EC 1.20.4.1
   arsenate + H+ + Red-Glutaredoxins → arsenite + Ox-Glutaredoxins + H2O  (system)
   Genes: BP0274

sulfur oxidation IV (intracellular sulfur)
1. [Rhd]-S-sulfanylcysteine:[TusA] sulfurtransferase
   C15812 (RhD-Persulfides) + -Cys- (TusA-L-cysteine) → -Cys- (Rhd-L-Cysteine) + C15812 (TusA-Persulfides)  (system)
   Genes: BP1837
   Evidence: PMID 24648525

3-dehydroquinate biosynthesis I
1. 3-deoxy-7-phosphoheptulonate synthase;DAHP synthase, EC 2.5.1.54
   D-erythrose 4-phosphate + phosphoenolpyruvate + H2O ⇌ 3-deoxy-D-arabino-heptulosonate 7-phosphate + phosphate  (system)
   Genes: BP2908
2. 3-dehydroquinate synthase, EC 4.2.3.4
   3-deoxy-D-arabino-heptulosonate 7-phosphate → 3-dehydroquinate + phosphate  (system)
   Genes: BP3657

D-cycloserine biosynthesis
1. serine acetyltransferase;serine O-acetyltransferase, EC 2.3.1.30
   acetyl-CoA + L-serine → O-acetyl-L-serine + CoA  (system)
   Genes: BP1972

seleno-amino acid biosynthesis
1. serine acetyltransferase;serine O-acetyltransferase, EC 2.3.1.30
   acetyl-CoA + L-serine → O-acetyl-L-serine + CoA  (system)
   Genes: BP1972

daunorubicin biosynthesis
1. 3,5,7,9,11,13,15,17,19-nonaoxohenicosanoate reductase
   3,5,7,9,11,13,15,17,19-nonaoxohenicosanoyl-[acp] + NADPH + H+ → 9-hydroxy-3,5,7,11,13,15,17,19-octaoxohenicosanoyl-[acp] + NADP+  (system)
   Genes: BP2726

aclacinomycin biosynthesis
1. 3,5,7,9,11,13,15,17,19-nonaoxohenicosanoate reductase
   3,5,7,9,11,13,15,17,19-nonaoxohenicosanoyl-[acp] + NADPH + H+ → 9-hydroxy-3,5,7,11,13,15,17,19-octaoxohenicosanoyl-[acp] + NADP+  (system)
   Genes: BP2726

glycine biosynthesis II
1. glycine decarboxylase;glycine dehydrogenase, EC 1.4.4.2
   glycine + PROTEIN-LIPOYLLYSINE + H+ ⇌ AMINOMETHYLDIHYDROLIPOYL-GCVH + CO2  (system)
   Genes: BP0197

4-hydroxymandelate degradation
1. (S)-2-hydroxy-2-(4-hydroxyphenyl)acetate:acceptor 2-oxidoreductase;(S)-mandelate dehydrogenase
   (S)-4-hydroxymandelate + ETR-Quinones → 2-(4-hydroxyphenyl)-2-oxoacetate + ETR-Quinols  (system)
   Genes: BP1293 or BP1669

taurine degradation IV
1. taurine dioxygenase, EC 1.14.11.17
   2-oxoglutarate + oxygen + taurine → CO2 + 2-aminoacetaldehyde + H+ + sulfite + succinate  (system)
   Genes: BP3455 or BP3856

2-acetamido-4-amino-2,4,6-trideoxy-alpha-D-galactosyl-diphospho-ditrans,octacis-undecaprenol biosynthesis
1. undecaprenyl-phosphate 2-acetamido-4-amino-2,4,6-trideoxy-alpha-D-galactose phosphotransferase;UDP-acetamido-4-amino-6-deoxygalactopyranose transferase
   UDP-2-acetamido-4-amino-2,4,6-trideoxy-alpha-D-galactose + di-trans,octa-cis-undecaprenyl phosphate → 2-acetamido-4-amino-2,4,6-trideoxy-alpha-D-galactosyl-diphospho-ditrans,octacis-undecaprenol + UMP  (system)
   Genes: BP0087
   Evidence: PMID 23458065
2. UDP-N-acetylglucosamine C-6 dehydratase;UDP-N-acetylglucosamine 4,6-dehydratase (configuration-retaining), EC 4.2.1.135
   UDP-N-acetyl-alpha-D-glucosamine → UDP-2-acetamido-2,6-dideoxy-alpha-D-xylo-hex4-ulose + H2O  (system)
   Genes: BP0082
   Evidence: PMID 6286454, 16286454, 21506607

mithramycin biosynthesis
1. (4S)-2-acetyl-3,4,8,10,11,12-hexahydroxy-1,4-dihydrotetracen-1-one monooxygenase
   (4S)-2-acetyl-3,4,8,10,11,12-hexahydroxy-1,4-dihydrotetracen-1-one + 2 NADPH + oxygen + 3 H+ → 4-demethylpremithracinone + 2 NADP+ + H2O  (system)
   Genes: BP3131

guanylyl molybdenum cofactor biosynthesis
1. molybdenum cofactor guanylyltransferase, EC 2.7.7.77
   MoO2-molybdopterin cofactor + GTP + H+ → guanylyl molybdenum cofactor + diphosphate  (system)
   Genes: BP1466

urea degradation I
1. urea carboxylase, EC 6.3.4.6
   ATP + CO2 + urea + H2O → ADP + urea-1-carboxylate + 2 H+ + phosphate  (system)
   Genes: BP0151
2. allophanate hydrolase, EC 3.5.1.54
   urea-1-carboxylate + 3 H+ + H2O → 2 ammonium + 2 CO2  (system)
   Genes: BP0151

CDP-4-dehydro-3,6-dideoxy-D-glucose biosynthesis
1. CDP-4-dehydro-6-deoxyglucose reductase, EC 1.17.1.1
   CDP-4-dehydro-6-deoxy-D-glucose + NADH-P-OR-NOP + H+ → CDP-4-dehydro-3,6-dideoxy-D-glucose + NAD(P)+ + H2O  (system)
   Genes: BP0362 or BP1817

adenosine deoxyribonucleotides de novo biosynthesis
1. dADP kinase, EC 2.7.4.6
   ATP + dADP → ADP + dATP  (system)
   Genes: BP2202

adenosine deoxyribonucleotides de novo biosynthesis II
1. dADP kinase, EC 2.7.4.6
   ATP + dADP → ADP + dATP  (system)
   Genes: BP2202

protein O-glycosylation (bacterial)
1. galactosaminyl-alpha1,3-N,N'-diacetylbacillosaminyl-alpha1-diphospho-di-trans,octa-cis-undecaprenol synthase
   N,N'-diacetyl-alpha-D-bacillosaminyl-diphospho-tri-trans,hepta-cis-undecaprenol + UDP-alpha-D-galactose → galactosaminyl-alpha1,3-N,N'-diacetylbacillosaminyl-alpha1-diphospho-di-trans,octa-cis-undecaprenol + H+ + UDP  (system)
   Genes: BP3143
   Evidence: PMID 21542610

ammonia assimilation cycle I
1. glutamate synthase (NADH-dependent), EC 1.4.1.14
   2-oxoglutarate + L-glutamine + NADH + H+ → 2 L-glutamate + NAD+  (system)
   Genes: BP3753 or BP3754

L-glutamate biosynthesis IV
1. glutamate synthase (NADH-dependent), EC 1.4.1.14
   2-oxoglutarate + L-glutamine + NADH + H+ → 2 L-glutamate + NAD+  (system)
   Genes: BP3753 or BP3754

ketogluconate metabolism
1. 2,5-diketo-D-gluconate reductase;2,5-didehydrogluconate reductase (2-keto-L-gulonate forming), EC 1.1.1.346
   2,5-didehydro-D-gluconate + NADPH + H+ → 2-keto-L-gulonate + NADP+  (system)
   Genes: BP0900 or BP1609
   Evidence: PMID 3597405, 10427017, 9618487

L-ascorbate biosynthesis VI (engineered pathway)
1. 2,5-diketo-D-gluconate reductase;2,5-didehydrogluconate reductase (2-keto-L-gulonate forming), EC 1.1.1.346
   2,5-didehydro-D-gluconate + NADPH + H+ → 2-keto-L-gulonate + NADP+  (system)
   Genes: BP0900 or BP1609
   Evidence: PMID 3597405, 10427017, 9618487
2. gluconate 2-dehydrogenase;D-gluconate dehydrogenase, EC 1.1.99.3
   an oxidized electron carrier + D-gluconate → 2-keto-D-gluconate + A(H2)  (system)
   Genes: BP0692

UDP-yelosamine biosynthesis
1. UDP-N-acetylglucosamine C-6 dehydratase;UDP-N-acetylglucosamine 4,6-dehydratase (configuration-retaining), EC 4.2.1.135
   UDP-N-acetyl-alpha-D-glucosamine → UDP-2-acetamido-2,6-dideoxy-alpha-D-xylo-hex4-ulose + H2O  (system)
   Genes: BP0082
   Evidence: PMID 6286454, 16286454, 21506607

UDP-N-acetyl-alpha-D-fucosamine biosynthesis
1. UDP-N-acetylglucosamine C-6 dehydratase;UDP-N-acetylglucosamine 4,6-dehydratase (configuration-retaining), EC 4.2.1.135
   UDP-N-acetyl-alpha-D-glucosamine → UDP-2-acetamido-2,6-dideoxy-alpha-D-xylo-hex4-ulose + H2O  (system)
   Genes: BP0082
   Evidence: PMID 6286454, 16286454, 21506607

UDP-N,N'-diacetylbacillosamine biosynthesis
1. UDP-N-acetylglucosamine C-6 dehydratase;UDP-N-acetylglucosamine 4,6-dehydratase (configuration-retaining), EC 4.2.1.135
   UDP-N-acetyl-alpha-D-glucosamine → UDP-2-acetamido-2,6-dideoxy-alpha-D-xylo-hex4-ulose + H2O  (system)
   Genes: BP0082
   Evidence: PMID 6286454, 16286454, 21506607

UDP-N-acetyl-alpha-D-quinovosamine biosynthesis
1. UDP-N-acetylglucosamine C-6 dehydratase;UDP-N-acetylglucosamine 4,6-dehydratase (configuration-retaining), EC 4.2.1.135
   UDP-N-acetyl-alpha-D-glucosamine → UDP-2-acetamido-2,6-dideoxy-alpha-D-xylo-hex4-ulose + H2O  (system)
   Genes: BP0082
   Evidence: PMID 6286454, 16286454, 21506607

L-lactaldehyde degradation (aerobic)
1. L-lactate dehydrogenase
   ETR-Quinones + (S)-lactate → ETR-Quinols + pyruvate  (system)
   Genes: BP0484
   Evidence: PMID 15911532

glycocholate metabolism (bacteria)
1. cholate 7alpha-hydroxy dehydrogenase;7-alpha-hydroxysteroid dehydrogenase, EC 1.1.1.159
   cholate + NAD+ → 3alpha,12alpha-dihydroxy-7-oxo-5beta-cholan-24-oate + NADH + H+  (system)
   Genes: BP1645

L-cysteine degradation II
1. L-cysteine desulfhydrase
   L-cysteine → 2-aminoprop-2-enoate + hydrogen sulfide + H+  (system)
   Genes: BP0112 or BP0815 or BP0958
2. 2-iminopropanoate deaminase, EC 3.5.99.10
   2-iminopropanoate + H+ + H2O → ammonium + pyruvate  (system)
   Genes: BP1611

sulfoquinovosyl diacylglycerol biosynthesis
1. sulfoquinovosyldiacylglycerol synthase;UDP-sulfoquinovose:DAG sulfoquinovosyltransferase
   1,2-Diacyl-sn-glycerol + UDP-alpha-D-sulfoquinovopyranose → H+ + SULFOQUINOVOSYLDIACYLGLYCEROL + UDP  (system)
   Genes: BP3069

phospholipid remodeling (phosphatidylethanolamine, yeast)
1. glycerophosphodiester phosphodiesterase;L-1-glycerophophorylethanolamine phosphodiesterase, EC 3.1.4.46, 3.1.4.2
   sn-glycero-3-phosphoethanolamine + H2O → ethanolamine + sn-glycerol 3-phosphate + H+  (system)
   Genes: BP1731
   Evidence: PMID 18083802

sulfolactate degradation I
1. R-sulfolactate oxidoreductase, EC 1.1.1.338
   (2R)-3-sulfolactate + NADP+ ⇌ 3-sulfopyruvate + NADPH + H+  (system)
   Genes: BP2521

pyrimidine deoxyribonucleosides salvage
1. thymidylate synthase;dTMP synthase;5,10-methylenetetrahydrofolate:dUMP C-methyltransferase, EC 2.1.1.45
   dUMP + (-)CH2H4folate → DIHYDROFOLATE-GLU-N + dTMP  (system)
   Genes: BP3154

tunicamycin biosynthesis
1. UTP pyrophosphatase;UTP diphosphatase, EC 3.6.1.9
   UTP + H2O → diphosphate + H+ + UMP  (system)
   Genes: BP2314
   Evidence: PMID 12218018

acetate formation from acetyl-CoA III (succinate)
1. succinyl-CoA:acetate CoA-transferase;acetyl:succinate CoA-transferase;succinyl-CoA:CoA transferase, EC 2.8.3.18
   acetate + succinyl-CoA ⇌ acetyl-CoA + succinate  (system)
   Genes: BP2031

polyhydroxydecanoate biosynthesis
1. (R)-specific enoyl-CoA hydratase;D-specific enoyl-CoA hydratase;trans-2-enoyl-CoA hydratase 2;D-3-hydroxyacyl-CoA hydro-lyase, EC 4.2.1.119
   D-3-HYDROXYACYL-COA ⇌ trans-2,3-dehydroacyl-CoA + H2O  (system)
   Genes: BP3201

suberin monomers biosynthesis
1. feruloyl-CoA synthetase;ferulate coenzyme A ligase, EC 6.2.1.34
   ATP + CoA + ferulate → AMP + feruloyl-CoA + diphosphate  (system)
   Genes: BP2870

ferulate degradation
1. feruloyl-CoA synthetase;ferulate coenzyme A ligase, EC 6.2.1.34
   ATP + CoA + ferulate → AMP + feruloyl-CoA + diphosphate  (system)
   Genes: BP2870

cis-zeatin biosynthesis
1. tRNA dimethylallyltransferase;tRNA(i6A37) synthase, EC 2.5.1.75
   dimethylallyl diphosphate + 16S -rRNA adenine → 2-methylthio-N-dimethylallyladenosine37 in tRNA + diphosphate  (system)
   Genes: BP0243

tetrapyrrole biosynthesis II (from glycine)
1. porphobilinogen synthase, EC 4.2.1.24
   2 5-aminolevulinate → porphobilinogen + H+ + 2 H2O  (system)
   Genes: BP3648
2. porphobilinogen deaminase;hydroxymethylbilane synthase, EC 2.5.1.61
   4 porphobilinogen + H2O → 4 ammonium + preuroporphyrinogen  (system)
   Genes: BP2537

furfural degradation
1. furoyl-CoA dehydrogenase, EC 1.3.99.8
   an oxidized electron carrier + 2-furoyl-CoA + H2O → A(H2) + S-(5-hydroxy-2-furoyl)-CoA  (system)
   Genes: BP0684A

fatty acid beta-oxidation III (unsaturated, odd number)
1. Delta3-cis-Delta2-trans-enoyl-CoA isomerase;dodecenoyl-CoA D-isomerase;enoyl-CoA (cis)-(trans) isomerase;d3,d2-Enoyl-CoA Isomerase;3,2-trans-enoyl-CoA isomerase, EC 5.3.3.8
   CIS-DELTA3-ENOYL-COA ⇌ trans-2,3-dehydroacyl-CoA  (system)
   Genes: BP3305

thiamine diphosphate biosynthesis IV (eukaryotes)
1. thiamine phosphate synthase;thiamine monophosphate pyrophosphorylase;TMP diphosphorylase;thiamine-phosphate diphosphorylase, EC 2.5.1.3
   4-amino-2-methyl-5-(diphosphomethyl)pyrimidine + H+ + 4-methyl-5-(2-phosphooxyethyl)thiazole → diphosphate + thiamine phosphate  (system)
   Genes: BP0316

naphthalene degradation (aerobic)
1. naphthalene dioxygenase;naphthalene 1,2-dioxygenase, EC 1.14.12.12
   NADH + naphthalene + oxygen + H+ → (1R,2S)-1,2-dihydronaphthalene-1,2-diol + NAD+  (system)
   Genes: BP0586

preQ0 biosynthesis
1. 7-cyano-7-deazaguanine synthase, EC 6.3.4.20
   ammonium + ATP + 7-carboxy-7-deazaguanine → preQ0 + ADP + H+ + phosphate + H2O  (system)
   Genes: BP0214

NAD/NADP-NADH/NADPH cytosolic interconversion (yeast)
1. NAD kinase;NAD(+) kinase, EC 2.7.1.23
   ATP + NAD+ → ADP + NADP+ + H+  (system)
   Genes: BP2505

(R)-cysteate degradation
1. (2R)-3-sulfolactate dehydrogenase;(R)-sulfolactate dehydrogenase, EC 1.1.1.337
   (2R)-3-sulfolactate + NAD+ ⇌ 3-sulfopyruvate + NADH + H+  (system)
   Genes: BP2780
   Evidence: PMID 10850983, 11451450, 15758220

L-arginine degradation II (AST pathway)
1. succinylornithine transaminase, EC 2.6.1.81
   2-oxoglutarate + N2-succinyl-L-ornithine ⇌ N2-succinyl-L-glutamate 5-semialdehyde + L-glutamate  (system)
   Genes: BP0451 or BP3539

GDP-D-glycero-alpha-D-manno-heptose biosynthesis
1. D-sedoheptulose 7-phosphate isomerase, EC 5.3.1.28
   Sedoheptulose7-phosphate → D-glycero-D-manno-heptose 7-phosphate  (system)
   Genes: BP0388

Lipid A-core biosynthesis
1. ADP-heptose:Kdo2-lipid A heptosyltransferase
   ADP-L-glycero-beta-D-manno-heptose + alpha-D-Kdo-(2rarr4)-alpha-D-Kdo-(2rarr6)-lipid A → ADP + heptosyl-Kdo2-lipid A + H+  (system)
   Genes: BP0094

methanofuran biosynthesis
1. 2-furaldehyde phosphate aminotransferase, EC 2.6.1.108
   (5-formylfuran-3-yl)methyl phosphate + L-alanine → [5-(aminomethyl)furan-3-yl]methyl phosphate + pyruvate  (system)
   Genes: BP1062

detoxification of reactive carbonyls in chloroplasts
1. methylglyoxal reductase
   methylglyoxal + NADPH + H+ → acetol + NADP+  (system)
   Genes: BP0900 or BP1609

methylglyoxal degradation III
1. methylglyoxal reductase
   methylglyoxal + NADPH + H+ → acetol + NADP+  (system)
   Genes: BP0900 or BP1609

rutin degradation
1. quercetin 2,3-dioxygenase, EC 1.13.11.24
   quercetin + oxygen → 2-protocatechuoylphloroglucinolcarboxylate + carbon monoxide  (system)
   Genes: BP1600

uracil degradation III
1. malonic semialdehyde reductase;malonate semialdehyde reductase;3-hydroxypropionate:NADP+ oxidoreductase, EC 1.1.1.298
   3-oxopropanoate + NADPH + H+ → 3-hydroxypropanoate + NADP+  (system)
   Genes: BP1241 or BP1917 or BP2038

PRPP biosynthesis I
1. ribose-phosphate pyrophosphokinase;ribose-phosphate diphosphokinase, EC 2.7.6.1
   ATP + ribose-5-phosphate ⇌ AMP + H+ + 5-phospho-alpha-D-ribose 1-diphosphate  (system)
   Genes: BP3125

glutathione biosynthesis
1. glutathione synthetase, EC 6.3.2.3
   ATP + glycine + gamma-L-glutamyl-L-cysteine → ADP + glutathione + H+ + phosphate  (system)
   Genes: BP1499

acetaldehyde biosynthesis I
1. alcohol dehydrogenase;ethanol dehydrogenase;NAD-dependent alcohol dehydrogenase;ethanol:NAD+ oxidoreductase, EC 1.1.1.1
   ethanol + NAD+ ⇌ acetaldehyde + NADH + H+  (system)
   Genes: BP2601

pyruvate fermentation to ethanol III
1. alcohol dehydrogenase;ethanol dehydrogenase;NAD-dependent alcohol dehydrogenase;ethanol:NAD+ oxidoreductase, EC 1.1.1.1
   ethanol + NAD+ ⇌ acetaldehyde + NADH + H+  (system)
   Genes: BP2601

pyruvate fermentation to ethanol II
1. alcohol dehydrogenase;ethanol dehydrogenase;NAD-dependent alcohol dehydrogenase;ethanol:NAD+ oxidoreductase, EC 1.1.1.1
   ethanol + NAD+ ⇌ acetaldehyde + NADH + H+  (system)
   Genes: BP2601

pyruvate fermentation to ethanol I
1. alcohol dehydrogenase;ethanol dehydrogenase;NAD-dependent alcohol dehydrogenase;ethanol:NAD+ oxidoreductase, EC 1.1.1.1
   ethanol + NAD+ ⇌ acetaldehyde + NADH + H+  (system)
   Genes: BP2601

ethanol degradation I
1. alcohol dehydrogenase;ethanol dehydrogenase;NAD-dependent alcohol dehydrogenase;ethanol:NAD+ oxidoreductase, EC 1.1.1.1
   ethanol + NAD+ ⇌ acetaldehyde + NADH + H+  (system)
   Genes: BP2601

urea degradation II
1. urease, EC 3.5.1.5
   2 H+ + urea + H2O ⇌ 2 ammonium + CO2  (system)
   Genes: BP3168 or BP3169 or BP3171

glutathione-glutaredoxin redox reactions
1. glutathione reductase, EC 1.8.1.7
   NADPH + glutathione disulfide + H+ → 2 glutathione + NADP+  (system)
   Genes: BP2120

glutathione-peroxide redox reactions
1. glutathione reductase, EC 1.8.1.7
   NADPH + glutathione disulfide + H+ → 2 glutathione + NADP+  (system)
   Genes: BP2120

CMP-2-keto-3-deoxy-D-glycero-D-galacto-nononate biosynthesis
1. 2-keto-3-deoxy-D-glycero-D-galacto-nononate-9-phosphate phosphatase, EC 3.1.3.103
   3-deoxy-D-glycero-D-galacto-nononate 9-phosphate + H2O → 3-deoxy-D-glycero-D-galacto-non-2-ulopyranosonate + phosphate  (system)
   Genes: BP0700

indole-3-acetate degradation
1. anthranilate dioxygenase, EC 1.14.12.1
   anthranilate + NADH-P-OR-NOP + oxygen + 3 H+ → ammonium + CO2 + catechol + NAD(P)+  (system)
   Genes: BP0585

anthranilate degradation I (aerobic)
1. anthranilate dioxygenase, EC 1.14.12.1
   anthranilate + NADH-P-OR-NOP + oxygen + 3 H+ → ammonium + CO2 + catechol + NAD(P)+  (system)
   Genes: BP0585

2-nitrobenzoate degradation II
1. anthranilate dioxygenase, EC 1.14.12.1
   anthranilate + NADH-P-OR-NOP + oxygen + 3 H+ → ammonium + CO2 + catechol + NAD(P)+  (system)
   Genes: BP0585

salidroside biosynthesis
1. tyramine oxidase, EC 1.4.3.4
   oxygen + tyramine + H2O → ammonium + hydrogen peroxide + (4-hydroxyphenyl)acetaldehyde  (system)
   Genes: BP0755
   Evidence: PMID 11729263, 7765483

D-serine degradation
1. 2-iminopropanoate deaminase, EC 3.5.99.10
   2-iminopropanoate + H+ + H2O → ammonium + pyruvate  (system)
   Genes: BP1611

L-tryptophan degradation II (via pyruvate)
1. 2-iminopropanoate deaminase, EC 3.5.99.10
   2-iminopropanoate + H+ + H2O → ammonium + pyruvate  (system)
   Genes: BP1611

glucose degradation (oxidative)
1. gluconate 2-dehydrogenase;D-gluconate dehydrogenase, EC 1.1.99.3
   an oxidized electron carrier + D-gluconate → 2-keto-D-gluconate + A(H2)  (system)
   Genes: BP0692

beta-(1,4)-mannan degradation
1. phosphomannomutase;phosphomannose mutase, EC 5.4.2.8
   alpha-D-mannose 1-phosphate ⇌ D-mannose-6-phosphate  (system)
   Genes: BP1970 or BP3141

L-ascorbate biosynthesis I (L-galactose pathway)
1. phosphomannomutase;phosphomannose mutase, EC 5.4.2.8
   alpha-D-mannose 1-phosphate ⇌ D-mannose-6-phosphate  (system)
   Genes: BP1970 or BP3141

beta-1,4-D-mannosyl-N-acetyl-D-glucosamine degradation
1. phosphomannomutase;phosphomannose mutase, EC 5.4.2.8
   alpha-D-mannose 1-phosphate ⇌ D-mannose-6-phosphate  (system)
   Genes: BP1970 or BP3141

salinosporamide A biosynthesis
1. chorismate mutase, EC 5.4.99.5
   chorismate ⇌ prephenate  (system)
   Genes: BP0946

L-tyrosine biosynthesis III
1. chorismate mutase, EC 5.4.99.5
   chorismate ⇌ prephenate  (system)
   Genes: BP0946

L-phenylalanine biosynthesis II
1. chorismate mutase, EC 5.4.99.5
   chorismate ⇌ prephenate  (system)
   Genes: BP0946